Metabolic pathways - Corynebacterium argentoratense (part 1 of 5)
KEGG pathway caz01100
Organism: Corynebacterium argentoratense (Prokaryotes > Bacteria > Actinomycetota > Corynebacterium)
Derived from the reference map by orthology, which does not show that the pathway is active here.
Class: Pathway map

## Fatty acid biosynthesis, elongation (module M00083, complete in this genome)
1) Acetyl-[acyl-carrier protein] + Malonyl-[acyl-carrier protein] <=> Acetoacetyl-[acp]. Acetyl-[acyl-carrier protein] + Malonyl-[acyl-carrier protein] <=> Acetoacetyl-[acp] + CO2 + Acyl-carrier protein (R04355, EC 2.3.1.-). Catalysed by fatty acid synthase, bacteria type: CARG_01600.
2) Acetoacetyl-[acp] <=> (3R)-3-Hydroxybutanoyl-[acyl-carrier protein]. (3R)-3-Hydroxybutanoyl-[acyl-carrier protein] + NADP+ <=> Acetoacetyl-[acp] + NADPH + H+ (R04533, EC 1.1.1.100, 2.3.1.-). Catalysed by 3-oxoacyl-[acyl-carrier protein] reductase: CARG_01335; fatty acid synthase, bacteria type: CARG_01600.
3) (3R)-3-Hydroxybutanoyl-[acyl-carrier protein] <=> But-2-enoyl-[acyl-carrier protein]. (3R)-3-Hydroxybutanoyl-[acyl-carrier protein] <=> But-2-enoyl-[acyl-carrier protein] + H2O (R04428, EC 2.3.1.-). Catalysed by fatty acid synthase, bacteria type: CARG_01600.
4) But-2-enoyl-[acyl-carrier protein] <=> Butyryl-[acp]. Butyryl-[acp] + NAD+ <=> But-2-enoyl-[acyl-carrier protein] + NADH + H+ (R04429, EC 2.3.1.-). Catalysed by fatty acid synthase, bacteria type: CARG_01600.
5) Butyryl-[acp] + Malonyl-[acyl-carrier protein] <=> 3-Oxohexanoyl-[acp]. Butyryl-[acp] + Malonyl-[acyl-carrier protein] <=> 3-Oxohexanoyl-[acp] + CO2 + Acyl-carrier protein (R04952, EC 2.3.1.-). Catalysed by fatty acid synthase, bacteria type: CARG_01600.
6) 3-Oxohexanoyl-[acp] <=> (3R)-3-Hydroxyhexanoyl-[acyl-carrier protein]. (3R)-3-Hydroxyhexanoyl-[acyl-carrier protein] + NADP+ <=> 3-Oxohexanoyl-[acp] + NADPH + H+ (R04953, EC 1.1.1.100, 2.3.1.-). Catalysed by 3-oxoacyl-[acyl-carrier protein] reductase: CARG_01335; fatty acid synthase, bacteria type: CARG_01600.
7) (3R)-3-Hydroxyhexanoyl-[acyl-carrier protein] <=> trans-Hex-2-enoyl-[acp]. (3R)-3-Hydroxyhexanoyl-[acyl-carrier protein] <=> trans-Hex-2-enoyl-[acp] + H2O (R04954, EC 2.3.1.-). Catalysed by fatty acid synthase, bacteria type: CARG_01600.
8) trans-Hex-2-enoyl-[acp] <=> Hexanoyl-[acp]. Hexanoyl-[acp] + NAD+ <=> trans-Hex-2-enoyl-[acp] + NADH + H+ (R04955, EC 2.3.1.-). Catalysed by fatty acid synthase, bacteria type: CARG_01600.
9) Hexanoyl-[acp] + Malonyl-[acyl-carrier protein] <=> 3-Oxooctanoyl-[acp]. Hexanoyl-[acp] + Malonyl-[acyl-carrier protein] <=> 3-Oxooctanoyl-[acp] + CO2 + Acyl-carrier protein (R04957, EC 2.3.1.-). Catalysed by fatty acid synthase, bacteria type: CARG_01600.
10) 3-Oxooctanoyl-[acp] <=> (3R)-3-Hydroxyoctanoyl-[acyl-carrier protein]. (3R)-3-Hydroxyoctanoyl-[acyl-carrier protein] + NADP+ <=> 3-Oxooctanoyl-[acp] + NADPH + H+ (R04536, EC 1.1.1.100, 2.3.1.-). Catalysed by 3-oxoacyl-[acyl-carrier protein] reductase: CARG_01335; fatty acid synthase, bacteria type: CARG_01600.
11) (3R)-3-Hydroxyoctanoyl-[acyl-carrier protein] <=> trans-Oct-2-enoyl-[acp]. (3R)-3-Hydroxyoctanoyl-[acyl-carrier protein] <=> trans-Oct-2-enoyl-[acp] + H2O (R04537, EC 2.3.1.-). Catalysed by fatty acid synthase, bacteria type: CARG_01600.
12) trans-Oct-2-enoyl-[acp] <=> Octanoyl-[acp]. Octanoyl-[acp] + NAD+ <=> trans-Oct-2-enoyl-[acp] + NADH + H+ (R04958, EC 2.3.1.-). Catalysed by fatty acid synthase, bacteria type: CARG_01600.
13) Octanoyl-[acp] + Malonyl-[acyl-carrier protein] <=> 3-Oxodecanoyl-[acp]. Octanoyl-[acp] + Malonyl-[acyl-carrier protein] <=> 3-Oxodecanoyl-[acp] + CO2 + Acyl-carrier protein (R04960, EC 2.3.1.-). Catalysed by fatty acid synthase, bacteria type: CARG_01600.
14) 3-Oxodecanoyl-[acp] <=> (3R)-3-Hydroxydecanoyl-[acyl-carrier protein]. (3R)-3-Hydroxydecanoyl-[acyl-carrier protein] + NADP+ <=> 3-Oxodecanoyl-[acp] + NADPH (R04534, EC 1.1.1.100, 2.3.1.-). Catalysed by 3-oxoacyl-[acyl-carrier protein] reductase: CARG_01335; fatty acid synthase, bacteria type: CARG_01600.
15) (3R)-3-Hydroxydecanoyl-[acyl-carrier protein] <=> trans-Dec-2-enoyl-[acp]. (3R)-3-Hydroxydecanoyl-[acyl-carrier protein] <=> trans-Dec-2-enoyl-[acp] + H2O (R04535, EC 2.3.1.-). Catalysed by fatty acid synthase, bacteria type: CARG_01600.
16) trans-Dec-2-enoyl-[acp] <=> Decanoyl-[acp]. Decanoyl-[acp] + NAD+ <=> trans-Dec-2-enoyl-[acp] + NADH + H+ (R04961, EC 2.3.1.-). Catalysed by fatty acid synthase, bacteria type: CARG_01600.
17) Decanoyl-[acp] + Malonyl-[acyl-carrier protein] <=> 3-Oxododecanoyl-[acp]. Decanoyl-[acp] + Malonyl-[acyl-carrier protein] <=> 3-Oxododecanoyl-[acp] + CO2 + Acyl-carrier protein (R04963, EC 2.3.1.-). Catalysed by fatty acid synthase, bacteria type: CARG_01600.
18) 3-Oxododecanoyl-[acp] <=> (3R)-3-Hydroxydodecanoyl-[acyl-carrier protein]. (3R)-3-Hydroxydodecanoyl-[acyl-carrier protein] + NADP+ <=> 3-Oxododecanoyl-[acp] + NADPH + H+ (R04964, EC 1.1.1.100, 2.3.1.-). Catalysed by 3-oxoacyl-[acyl-carrier protein] reductase: CARG_01335; fatty acid synthase, bacteria type: CARG_01600.
19) (3R)-3-Hydroxydodecanoyl-[acyl-carrier protein] <=> trans-Dodec-2-enoyl-[acp]. (3R)-3-Hydroxydodecanoyl-[acyl-carrier protein] <=> trans-Dodec-2-enoyl-[acp] + H2O (R04965, EC 2.3.1.-). Catalysed by fatty acid synthase, bacteria type: CARG_01600.
20) trans-Dodec-2-enoyl-[acp] <=> Dodecanoyl-[acyl-carrier protein]. Dodecanoyl-[acyl-carrier protein] + NAD+ <=> trans-Dodec-2-enoyl-[acp] + NADH + H+ (R04724, EC 2.3.1.-). Catalysed by fatty acid synthase, bacteria type: CARG_01600.
21) Dodecanoyl-[acyl-carrier protein] + Malonyl-[acyl-carrier protein] <=> 3-Oxotetradecanoyl-[acp]. Dodecanoyl-[acyl-carrier protein] + Malonyl-[acyl-carrier protein] <=> 3-Oxotetradecanoyl-[acp] + CO2 + Acyl-carrier protein (R04726, EC 2.3.1.-). Catalysed by fatty acid synthase, bacteria type: CARG_01600.
22) 3-Oxotetradecanoyl-[acp] <=> (3R)-3-Hydroxytetradecanoyl-[acyl-carrier protein]. (3R)-3-Hydroxytetradecanoyl-[acyl-carrier protein] + NADP+ <=> 3-Oxotetradecanoyl-[acp] + NADPH + H+ (R04566, EC 1.1.1.100, 2.3.1.-). Catalysed by 3-oxoacyl-[acyl-carrier protein] reductase: CARG_01335; fatty acid synthase, bacteria type: CARG_01600.
23) (3R)-3-Hydroxytetradecanoyl-[acyl-carrier protein] <=> trans-Tetradec-2-enoyl-[acp]. (3R)-3-Hydroxytetradecanoyl-[acyl-carrier protein] <=> trans-Tetradec-2-enoyl-[acp] + H2O (R04568, EC 2.3.1.-). Catalysed by fatty acid synthase, bacteria type: CARG_01600.
24) trans-Tetradec-2-enoyl-[acp] <=> Tetradecanoyl-[acp]. Tetradecanoyl-[acp] + NAD+ <=> trans-Tetradec-2-enoyl-[acp] + NADH + H+ (R04966, EC 2.3.1.-). Catalysed by fatty acid synthase, bacteria type: CARG_01600.
25) Tetradecanoyl-[acp] + Malonyl-[acyl-carrier protein] <=> 3-Oxohexadecanoyl-[acp]. Tetradecanoyl-[acp] + Malonyl-[acyl-carrier protein] <=> 3-Oxohexadecanoyl-[acp] + CO2 + Acyl-carrier protein (R04968, EC 2.3.1.-). Catalysed by fatty acid synthase, bacteria type: CARG_01600.
26) 3-Oxohexadecanoyl-[acp] <=> (3R)-3-Hydroxypalmitoyl-[acyl-carrier protein]. (3R)-3-Hydroxypalmitoyl-[acyl-carrier protein] + NADP+ <=> 3-Oxohexadecanoyl-[acp] + NADPH + H+ (R04543, EC 1.1.1.100, 2.3.1.-). Catalysed by 3-oxoacyl-[acyl-carrier protein] reductase: CARG_01335; fatty acid synthase, bacteria type: CARG_01600.
27) (3R)-3-Hydroxypalmitoyl-[acyl-carrier protein] <=> trans-Hexadec-2-enoyl-[acp]. (3R)-3-Hydroxypalmitoyl-[acyl-carrier protein] <=> trans-Hexadec-2-enoyl-[acp] + H2O (R04544, EC 2.3.1.-). Catalysed by fatty acid synthase, bacteria type: CARG_01600.
28) trans-Hexadec-2-enoyl-[acp] <=> Hexadecanoyl-[acp]. Hexadecanoyl-[acp] + NAD+ <=> trans-Hexadec-2-enoyl-[acp] + NADH + H+ (R04969, EC 2.3.1.-). Catalysed by fatty acid synthase, bacteria type: CARG_01600.

## Citrate cycle (TCA cycle, Krebs cycle) (module M00009, complete in this genome)
1) Acetyl-CoA + Oxaloacetate <=> Citrate. Citrate + CoA <=> Acetyl-CoA + H2O + Oxaloacetate (R00351, EC 2.3.3.1). Catalysed by citrate synthase: gltA (CARG_02360).
2) Citrate <=> Isocitrate. Citrate <=> cis-Aconitate + H2O (R01325, EC 4.2.1.3). Catalysed by aconitate hydratase A / 2-methylisocitrate dehydratase: CARG_04970. Then: Isocitrate <=> cis-Aconitate + H2O (R01900, EC 4.2.1.3). Catalysed by aconitate hydratase A / 2-methylisocitrate dehydratase: CARG_04970. Alternatively: Citrate <=> Isocitrate (R01324, EC 4.2.1.3). Catalysed by aconitate hydratase A / 2-methylisocitrate dehydratase: CARG_04970.
3) Isocitrate <=> 2-Oxoglutarate. Isocitrate + NADP+ <=> Oxalosuccinate + NADPH + H+ (R01899, EC 1.1.1.42). Catalysed by isocitrate dehydrogenase: CARG_07840. Then: Oxalosuccinate <=> 2-Oxoglutarate + CO2 (R00268, EC 1.1.1.42). Catalysed by isocitrate dehydrogenase: CARG_07840. Alternatively: Isocitrate + NADP+ <=> 2-Oxoglutarate + CO2 + NADPH + H+ (R00267, EC 1.1.1.42). Catalysed by isocitrate dehydrogenase: CARG_07840.
4) 2-Oxoglutarate + Enzyme N6-(lipoyl)lysine => [Dihydrolipoyllysine-residue succinyltransferase] S-succinyldihydrolipoyllysine. 2-Oxoglutarate + Thiamin diphosphate <=> 3-Carboxy-1-hydroxypropyl-ThPP + CO2 (R00621, EC 1.2.4.2). Catalysed by multifunctional 2-oxoglutarate metabolism enzyme: kgd (CARG_03780). Then: 3-Carboxy-1-hydroxypropyl-ThPP + Enzyme N6-(lipoyl)lysine <=> [Dihydrolipoyllysine-residue succinyltransferase] S-succinyldihydrolipoyllysine + Thiamin diphosphate (R03316, EC 1.2.4.2). Catalysed by multifunctional 2-oxoglutarate metabolism enzyme: kgd. Alternatively: 2-Oxoglutarate + Enzyme N6-(lipoyl)lysine <=> [Dihydrolipoyllysine-residue succinyltransferase] S-succinyldihydrolipoyllysine + CO2 (R01700, EC 1.2.4.2). Catalysed by multifunctional 2-oxoglutarate metabolism enzyme: kgd.
5) [Dihydrolipoyllysine-residue succinyltransferase] S-succinyldihydrolipoyllysine => Succinyl-CoA + Enzyme N6-(dihydrolipoyl)lysine. Succinyl-CoA + Enzyme N6-(dihydrolipoyl)lysine <=> CoA + [Dihydrolipoyllysine-residue succinyltransferase] S-succinyldihydrolipoyllysine (R02570, EC 2.3.1.61). Catalysed by multifunctional 2-oxoglutarate metabolism enzyme: kgd.
6) Enzyme N6-(dihydrolipoyl)lysine <=> Enzyme N6-(lipoyl)lysine. Enzyme N6-(dihydrolipoyl)lysine + NAD+ <=> Enzyme N6-(lipoyl)lysine + NADH + H+ (R07618, EC 1.8.1.4). Catalysed by dihydrolipoyl dehydrogenase: CARG_00790.
7) Succinyl-CoA <=> Succinate. Succinyl-CoA + Acetate <=> Acetyl-CoA + Succinate (R10343, EC 2.8.3.18). Catalysed by succinyl-CoA:acetate CoA-transferase: CARG_08365.
8) Succinate <=> Fumarate. Quinone + Succinate <=> Hydroquinone + Fumarate (R02164, EC 1.3.5.1). Catalysed by succinate dehydrogenase flavoprotein subunit: sdhA (CARG_00805); succinate dehydrogenase iron-sulfur subunit: CARG_00810; succinate dehydrogenase cytochrome b subunit: CARG_00800.
9) Fumarate <=> (S)-Malate. (S)-Malate <=> Fumarate + H2O (R01082, EC 4.2.1.2). Catalysed by fumarate hydratase, class II: CARG_03490.
10) (S)-Malate <=> Oxaloacetate. (S)-Malate + NAD+ <=> Oxaloacetate + NADH + H+ (R00342, EC 1.1.1.37). Catalysed by malate dehydrogenase: CARG_07565. Alternatively: (S)-Malate + Quinone <=> Oxaloacetate + Hydroquinone (R00361, EC 1.1.5.4). Catalysed by malate dehydrogenase (quinone): CARG_05940.

## De novo purine biosynthesis, PRPP + glutamine => IMP (module M00048, complete in this genome)
1) 5-Phospho-alpha-D-ribose 1-diphosphate + L-Glutamine <=> 5-Phosphoribosylamine. 5-Phosphoribosylamine + Diphosphate + L-Glutamate <=> L-Glutamine + 5-Phospho-alpha-D-ribose 1-diphosphate + H2O (R01072, EC 2.4.2.14). Catalysed by amidophosphoribosyltransferase: CARG_08445.
2) 5-Phosphoribosylamine <=> 5'-Phosphoribosylglycinamide. ATP + 5-Phosphoribosylamine + Glycine <=> ADP + Orthophosphate + 5'-Phosphoribosylglycinamide (R04144, EC 6.3.4.13). Catalysed by phosphoribosylamine---glycine ligase: CARG_08525.
3) 5'-Phosphoribosylglycinamide <=> 5'-Phosphoribosyl-N-formylglycinamide. 10-Formyltetrahydrofolate + 5'-Phosphoribosylglycinamide <=> Tetrahydrofolate + 5'-Phosphoribosyl-N-formylglycinamide (R04325, EC 2.1.2.2). Catalysed by phosphoribosylglycinamide formyltransferase 1: CARG_02770. Alternatively: Formate + ATP + 5'-Phosphoribosylglycinamide <=> ADP + Orthophosphate + 5'-Phosphoribosyl-N-formylglycinamide (R06974, EC 6.3.1.21). Catalysed by phosphoribosylglycinamide formyltransferase 2: CARG_08890.
4) 5'-Phosphoribosyl-N-formylglycinamide <=> 2-(Formamido)-N1-(5'-phosphoribosyl)acetamidine. ATP + 5'-Phosphoribosyl-N-formylglycinamide + L-Glutamine + H2O <=> ADP + Orthophosphate + 2-(Formamido)-N1-(5'-phosphoribosyl)acetamidine + L-Glutamate (R04463, EC 6.3.5.3). Catalysed by phosphoribosylformylglycinamidine synthase subunit PurS: CARG_08475; phosphoribosylformylglycinamidine synthase subunit PurQ / glutaminase: CARG_08470; phosphoribosylformylglycinamidine synthase subunit PurL: CARG_08465.
5) 2-(Formamido)-N1-(5'-phosphoribosyl)acetamidine <=> Aminoimidazole ribotide. ATP + 2-(Formamido)-N1-(5'-phosphoribosyl)acetamidine <=> ADP + Orthophosphate + Aminoimidazole ribotide (R04208, EC 6.3.3.1). Catalysed by phosphoribosylformylglycinamidine cyclo-ligase: CARG_08440.
6) Aminoimidazole ribotide <=> 5-Carboxyamino-1-(5-phospho-D-ribosyl)imidazole. ATP + Aminoimidazole ribotide + HCO3- <=> ADP + Orthophosphate + 5-Carboxyamino-1-(5-phospho-D-ribosyl)imidazole (R07404, EC 6.3.4.18). Catalysed by 5-(carboxyamino)imidazole ribonucleotide synthase: CARG_01725.
7) 5-Carboxyamino-1-(5-phospho-D-ribosyl)imidazole <=> 1-(5-Phospho-D-ribosyl)-5-amino-4-imidazolecarboxylate (R07405, EC 5.4.99.18). Catalysed by 5-(carboxyamino)imidazole ribonucleotide mutase: CARG_01730.
8) 1-(5-Phospho-D-ribosyl)-5-amino-4-imidazolecarboxylate <=> 1-(5'-Phosphoribosyl)-5-amino-4-(N-succinocarboxamide)-imidazole. ATP + 1-(5-Phospho-D-ribosyl)-5-amino-4-imidazolecarboxylate + L-Aspartate <=> ADP + Orthophosphate + 1-(5'-Phosphoribosyl)-5-amino-4-(N-succinocarboxamide)-imidazole (R04591, EC 6.3.2.6). Catalysed by phosphoribosylaminoimidazole-succinocarboxamide synthase: CARG_08490.
9) 1-(5'-Phosphoribosyl)-5-amino-4-(N-succinocarboxamide)-imidazole <=> 1-(5'-Phosphoribosyl)-5-amino-4-imidazolecarboxamide. 1-(5'-Phosphoribosyl)-5-amino-4-(N-succinocarboxamide)-imidazole <=> Fumarate + 1-(5'-Phosphoribosyl)-5-amino-4-imidazolecarboxamide (R04559, EC 4.3.2.2). Catalysed by adenylosuccinate lyase: CARG_08505.
10) 1-(5'-Phosphoribosyl)-5-amino-4-imidazolecarboxamide <=> 1-(5'-Phosphoribosyl)-5-formamido-4-imidazolecarboxamide. 10-Formyltetrahydrofolate + 1-(5'-Phosphoribosyl)-5-amino-4-imidazolecarboxamide <=> Tetrahydrofolate + 1-(5'-Phosphoribosyl)-5-formamido-4-imidazolecarboxamide (R04560, EC 2.1.2.3). Catalysed by phosphoribosylaminoimidazolecarboxamide formyltransferase / IMP cyclohydrolase: CARG_02775.
11) 1-(5'-Phosphoribosyl)-5-formamido-4-imidazolecarboxamide <=> IMP. IMP + H2O <=> 1-(5'-Phosphoribosyl)-5-formamido-4-imidazolecarboxamide (R01127, EC 3.5.4.10). Catalysed by phosphoribosylaminoimidazolecarboxamide formyltransferase / IMP cyclohydrolase: CARG_02775.

## Valine/isoleucine biosynthesis, pyruvate => valine / 2-oxobutanoate => isoleucine (module M00019, complete in this genome)
1) Pyruvate <=> (S)-2-Acetolactate. (S)-2-Acetolactate + CO2 <=> 2 Pyruvate (R00226, EC 2.2.1.6). Catalysed by acetolactate synthase I/II/III large subunit: CARG_04025; acetolactate synthase I/III small subunit: CARG_04030.
2) (S)-2-Acetolactate <=> 3-Hydroxy-3-methyl-2-oxobutanoic acid (R05071, EC 1.1.1.86). Catalysed by ketol-acid reductoisomerase: CARG_04035.
3) 3-Hydroxy-3-methyl-2-oxobutanoic acid => (R)-2,3-Dihydroxy-3-methylbutanoate. (R)-2,3-Dihydroxy-3-methylbutanoate + NADP+ <=> 3-Hydroxy-3-methyl-2-oxobutanoic acid + NADPH + H+ (R04440, EC 1.1.1.86). Catalysed by ketol-acid reductoisomerase: CARG_04035.
- Alternative to steps 2-3: (S)-2-Acetolactate => (R)-2,3-Dihydroxy-3-methylbutanoate. (R)-2,3-Dihydroxy-3-methylbutanoate + NADP+ <=> (S)-2-Acetolactate + NADPH + H+ (R04439, EC 1.1.1.86). Catalysed by ketol-acid reductoisomerase: CARG_04035.
4) (R)-2,3-Dihydroxy-3-methylbutanoate <=> 3-Methyl-2-oxobutanoic acid. (R)-2,3-Dihydroxy-3-methylbutanoate <=> 3-Methyl-2-oxobutanoic acid + H2O (R04441, EC 4.2.1.9). Catalysed by dihydroxy-acid dehydratase: CARG_04005.
5) 3-Methyl-2-oxobutanoic acid <=> L-Valine. L-Valine + 2-Oxoglutarate <=> 3-Methyl-2-oxobutanoic acid + L-Glutamate (R01214, EC 2.6.1.42). Catalysed by branched-chain amino acid aminotransferase: CARG_06860.
6) New starting compound: 2-Oxobutanoate <=> (S)-2-Aceto-2-hydroxybutanoate. Pyruvate + 2-Oxobutanoate <=> (S)-2-Aceto-2-hydroxybutanoate + CO2 (R08648, EC 2.2.1.6). Catalysed by acetolactate synthase I/II/III large subunit: CARG_04025; acetolactate synthase I/III small subunit: CARG_04030.
7) (S)-2-Aceto-2-hydroxybutanoate <=> (R)-3-Hydroxy-3-methyl-2-oxopentanoate (R05069, EC 1.1.1.86). Catalysed by ketol-acid reductoisomerase: CARG_04035.
8) (R)-3-Hydroxy-3-methyl-2-oxopentanoate => (R)-2,3-Dihydroxy-3-methylpentanoate. (R)-2,3-Dihydroxy-3-methylpentanoate + NADP+ <=> (R)-3-Hydroxy-3-methyl-2-oxopentanoate + NADPH + H+ (R05068, EC 1.1.1.86). Catalysed by ketol-acid reductoisomerase: CARG_04035.
9) (R)-2,3-Dihydroxy-3-methylpentanoate <=> (S)-3-Methyl-2-oxopentanoic acid. (R)-2,3-Dihydroxy-3-methylpentanoate <=> (S)-3-Methyl-2-oxopentanoic acid + H2O (R05070, EC 4.2.1.9). Catalysed by dihydroxy-acid dehydratase: CARG_04005.
10) (S)-3-Methyl-2-oxopentanoic acid <=> L-Isoleucine. L-Isoleucine + 2-Oxoglutarate <=> (S)-3-Methyl-2-oxopentanoic acid + L-Glutamate (R02199, EC 2.6.1.42). Catalysed by branched-chain amino acid aminotransferase: CARG_06860.

## Glycolysis (Embden-Meyerhof pathway), glucose => pyruvate (module M00001, complete in this genome)
1) alpha-D-Glucose <=> alpha-D-Glucose 6-phosphate. ATP + alpha-D-Glucose <=> ADP + alpha-D-Glucose 6-phosphate (R01786, EC 2.7.1.2). Catalysed by glucokinase: CARG_06765. Alternatively: Polyphosphate + alpha-D-Glucose <=> Polyphosphate + alpha-D-Glucose 6-phosphate (R02189, EC 2.7.1.63). Catalysed by polyphosphate glucokinase: CARG_05570.
2) alpha-D-Glucose 6-phosphate <=> D-Fructose 6-phosphate (R13199, EC 5.3.1.9). Catalysed by glucose-6-phosphate isomerase: pgi (CARG_02745).
3) D-Fructose 6-phosphate <=> D-Fructose 1,6-bisphosphate. ATP + D-Fructose 6-phosphate <=> ADP + D-Fructose 1,6-bisphosphate (R00756, EC 2.7.1.11). Catalysed by ATP-dependent phosphofructokinase / diphosphate-dependent phosphofructokinase: CARG_03975.
4) D-Fructose 1,6-bisphosphate <=> Glycerone phosphate + D-Glyceraldehyde 3-phosphate (R01068, EC 4.1.2.13). Catalysed by fructose-bisphosphate aldolase, class II: CARG_08925.
5) Glycerone phosphate <=> D-Glyceraldehyde 3-phosphate. D-Glyceraldehyde 3-phosphate <=> Glycerone phosphate (R01015, EC 5.3.1.1). Catalysed by triosephosphate isomerase (TIM): CARG_05120.
6) D-Glyceraldehyde 3-phosphate <=> 3-Phospho-D-glyceroyl phosphate. D-Glyceraldehyde 3-phosphate + Orthophosphate + NAD+ <=> 3-Phospho-D-glyceroyl phosphate + NADH + H+ (R01061, EC 1.2.1.12). Catalysed by glyceraldehyde 3-phosphate dehydrogenase (phosphorylating): CARG_03050, gapA (CARG_05130).
7) 3-Phospho-D-glyceroyl phosphate <=> 3-Phospho-D-glycerate. ATP + 3-Phospho-D-glycerate <=> ADP + 3-Phospho-D-glyceroyl phosphate (R01512, EC 2.7.2.3). Catalysed by phosphoglycerate kinase: pgk (CARG_05125).
8) 3-Phospho-D-glycerate <=> 2-Phospho-D-glycerate. 2-Phospho-D-glycerate <=> 3-Phospho-D-glycerate (R01518, EC 5.4.2.11). Catalysed by 2,3-bisphosphoglycerate-dependent phosphoglycerate mutase: gpmA (CARG_00875).
9) 2-Phospho-D-glycerate <=> Phosphoenolpyruvate. 2-Phospho-D-glycerate <=> Phosphoenolpyruvate + H2O (R00658, EC 4.2.1.11). Catalysed by enolase 1/2/3: eno (CARG_03360).
10) Phosphoenolpyruvate <=> Pyruvate. ATP + Pyruvate <=> ADP + Phosphoenolpyruvate (R00200, EC 2.7.1.40). Catalysed by pyruvate kinase: CARG_06215.

## Histidine biosynthesis, PRPP => histidine (module M00026, complete in this genome)
1) 5-Phospho-alpha-D-ribose 1-diphosphate <=> 1-(5-Phospho-D-ribosyl)-ATP. 1-(5-Phospho-D-ribosyl)-ATP + Diphosphate <=> ATP + 5-Phospho-alpha-D-ribose 1-diphosphate (R01071, EC 2.4.2.17). Catalysed by ATP phosphoribosyltransferase: CARG_04845.
2) 1-(5-Phospho-D-ribosyl)-ATP <=> Phosphoribosyl-AMP. 1-(5-Phospho-D-ribosyl)-ATP + H2O <=> Phosphoribosyl-AMP + Diphosphate (R04035, EC 3.6.1.31). Catalysed by phosphoribosyl-ATP pyrophosphohydrolase: hisE (CARG_04850).
3) Phosphoribosyl-AMP <=> 5-(5-Phospho-D-ribosylaminoformimino)-1-(5-phosphoribosyl)-imidazole-4-carboxamide. Phosphoribosyl-AMP + H2O <=> 5-(5-Phospho-D-ribosylaminoformimino)-1-(5-phosphoribosyl)-imidazole-4-carboxamide (R04037, EC 3.5.4.19). Catalysed by phosphoribosyl-AMP cyclohydrolase: CARG_06235.
4) 5-(5-Phospho-D-ribosylaminoformimino)-1-(5-phosphoribosyl)-imidazole-4-carboxamide <=> N-(5'-Phospho-D-1'-ribulosylformimino)-5-amino-1-(5''-phospho-D-ribosyl)-4-imidazolecarboxamide (R04640, EC 5.3.1.16). Catalysed by phosphoribosyl isomerase A: CARG_06245.
5) N-(5'-Phospho-D-1'-ribulosylformimino)-5-amino-1-(5''-phospho-D-ribosyl)-4-imidazolecarboxamide <=> D-erythro-1-(Imidazol-4-yl)glycerol 3-phosphate. N-(5'-Phospho-D-1'-ribulosylformimino)-5-amino-1-(5''-phospho-D-ribosyl)-4-imidazolecarboxamide + L-Glutamine <=> D-erythro-1-(Imidazol-4-yl)glycerol 3-phosphate + 1-(5'-Phosphoribosyl)-5-amino-4-imidazolecarboxamide + L-Glutamate (R04558, EC 4.3.2.10). Catalysed by imidazole glycerol-phosphate synthase subunit HisF: CARG_06240; imidazole glycerol-phosphate synthase subunit HisH: CARG_06250.
6) D-erythro-1-(Imidazol-4-yl)glycerol 3-phosphate <=> 3-(Imidazol-4-yl)-2-oxopropyl phosphate. D-erythro-1-(Imidazol-4-yl)glycerol 3-phosphate <=> 3-(Imidazol-4-yl)-2-oxopropyl phosphate + H2O (R03457, EC 4.2.1.19). Catalysed by imidazoleglycerol-phosphate dehydratase: CARG_06260.
7) 3-(Imidazol-4-yl)-2-oxopropyl phosphate <=> L-Histidinol phosphate. L-Histidinol phosphate + 2-Oxoglutarate <=> 3-(Imidazol-4-yl)-2-oxopropyl phosphate + L-Glutamate (R03243, EC 2.6.1.9). Catalysed by histidinol-phosphate aminotransferase: CARG_00400, CARG_06265, CARG_06970.
8) L-Histidinol phosphate <=> L-Histidinol. L-Histidinol phosphate + H2O <=> L-Histidinol + Orthophosphate (R03013, EC 3.1.3.15). Catalysed by histidinol-phosphatase: CARG_02125.
9) L-Histidinol <=> L-Histidinal. L-Histidinol + NAD+ <=> L-Histidinal + NADH + H+ (R03012, EC 1.1.1.23). Catalysed by histidinol dehydrogenase: CARG_06270.
10) L-Histidinal <=> L-Histidine. L-Histidinal + H2O + NAD+ <=> L-Histidine + NADH + H+ (R01163, EC 1.1.1.23). Catalysed by histidinol dehydrogenase: CARG_06270.

## Lysine biosynthesis, succinyl-DAP pathway, aspartate => lysine (module M00016, complete in this genome)
1) L-Aspartate <=> 4-Phospho-L-aspartate. ATP + L-Aspartate <=> ADP + 4-Phospho-L-aspartate (R00480, EC 2.7.2.4). Catalysed by aspartate kinase: CARG_00515.
2) 4-Phospho-L-aspartate <=> L-Aspartate 4-semialdehyde. L-Aspartate 4-semialdehyde + Orthophosphate + NADP+ <=> 4-Phospho-L-aspartate + NADPH + H+ (R02291, EC 1.2.1.11). Catalysed by aspartate-semialdehyde dehydrogenase: CARG_00520.
3) L-Aspartate 4-semialdehyde <=> (2S,4S)-4-Hydroxy-2,3,4,5-tetrahydrodipicolinate. L-Aspartate 4-semialdehyde + Pyruvate <=> (2S,4S)-4-Hydroxy-2,3,4,5-tetrahydrodipicolinate + H2O (R10147, EC 4.3.3.7). Catalysed by 4-hydroxy-tetrahydrodipicolinate synthase: CARG_05800.
4) (2S,4S)-4-Hydroxy-2,3,4,5-tetrahydrodipicolinate <=> 2,3,4,5-Tetrahydrodipicolinate. 2,3,4,5-Tetrahydrodipicolinate + NAD+ + H2O <=> (2S,4S)-4-Hydroxy-2,3,4,5-tetrahydrodipicolinate + NADH + H+ (R04198, EC 1.17.1.8). Catalysed by 4-hydroxy-tetrahydrodipicolinate reductase: CARG_05810. Alternatively: 2,3,4,5-Tetrahydrodipicolinate + NADP+ + H2O <=> (2S,4S)-4-Hydroxy-2,3,4,5-tetrahydrodipicolinate + NADPH + H+ (R04199, EC 1.17.1.8). Catalysed by 4-hydroxy-tetrahydrodipicolinate reductase: CARG_05810.
5) 2,3,4,5-Tetrahydrodipicolinate <=> N-Succinyl-2-L-amino-6-oxoheptanedioate. Succinyl-CoA + 2,3,4,5-Tetrahydrodipicolinate + H2O <=> CoA + N-Succinyl-2-L-amino-6-oxoheptanedioate (R04365, EC 2.3.1.117). Catalysed by 2,3,4,5-tetrahydropyridine-2,6-dicarboxylate N-succinyltransferase: CARG_03680, CARG_03690.
6) N-Succinyl-2-L-amino-6-oxoheptanedioate <=> N-Succinyl-LL-2,6-diaminoheptanedioate. N-Succinyl-LL-2,6-diaminoheptanedioate + 2-Oxoglutarate <=> N-Succinyl-2-L-amino-6-oxoheptanedioate + L-Glutamate (R04475, EC 2.6.1.17). Catalysed by acetylornithine/N-succinyldiaminopimelate aminotransferase: CARG_04360; N-succinyldiaminopimelate aminotransferase: CARG_04395.
7) N-Succinyl-LL-2,6-diaminoheptanedioate <=> LL-2,6-Diaminoheptanedioate. N-Succinyl-LL-2,6-diaminoheptanedioate + H2O <=> Succinate + LL-2,6-Diaminoheptanedioate (R02734, EC 3.5.1.18). Catalysed by succinyl-diaminopimelate desuccinylase: CARG_03695.
8) LL-2,6-Diaminoheptanedioate <=> meso-2,6-Diaminoheptanedioate (R02735, EC 5.1.1.7). Catalysed by diaminopimelate epimerase: CARG_05720.
9) meso-2,6-Diaminoheptanedioate <=> L-Lysine. meso-2,6-Diaminoheptanedioate <=> L-Lysine + CO2 (R00451, EC 4.1.1.20). Catalysed by diaminopimelate decarboxylase: CARG_03880.

## Cobalamin biosynthesis, cobyrinate a,c-diamide => cobalamin (module M00122, complete in this genome)
1) Cob(II)yrinate a,c diamide <=> Adenosyl cobyrinate a,c diamide. 2 ATP + 2 Cob(II)yrinate a,c diamide + [Reduced NADPH---hemoprotein reductase] <=> 2 Triphosphate + 2 Adenosyl cobyrinate a,c diamide + [Oxidized NADPH---hemoprotein reductase] (R12184, EC 2.5.1.17). Catalysed by cob(I)alamin adenosyltransferase: CARG_08295; cob(I)alamin adenosyltransferase: CARG_05905.
2) Adenosyl cobyrinate a,c diamide <=> Adenosyl cobyrinate hexaamide. Adenosyl cobyrinate a,c diamide + 4 L-Glutamine + 4 ATP + 4 H2O <=> Adenosyl cobyrinate hexaamide + 4 L-Glutamate + 4 Orthophosphate + 4 ADP (R05225, EC 6.3.5.10). Catalysed by adenosylcobyric acid synthase: CARG_05965.
3) Adenosyl cobyrinate hexaamide <=> Adenosyl cobinamide. ATP + Adenosyl cobyrinate hexaamide + (R)-1-Aminopropan-2-ol <=> ADP + Orthophosphate + Adenosyl cobinamide (R07302, EC 6.3.1.10). Catalysed by adenosylcobinamide-phosphate synthase: CARG_07010.
4) Adenosyl cobinamide <=> Adenosyl cobinamide phosphate. Adenosyl cobinamide + ATP <=> Adenosyl cobinamide phosphate + ADP (R05221, EC 2.7.1.156). Catalysed by adenosylcobinamide kinase / adenosylcobinamide-phosphate guanylyltransferase: CARG_06845. Alternatively: Adenosyl cobinamide + GTP <=> Adenosyl cobinamide phosphate + GDP (R06558, EC 2.7.1.156). Catalysed by adenosylcobinamide kinase / adenosylcobinamide-phosphate guanylyltransferase: CARG_06845.
- Alternative to steps 3-4: Adenosyl cobyrinate hexaamide <=> Adenosyl cobinamide phosphate. Adenosyl cobyrinate hexaamide + D-1-Aminopropan-2-ol O-phosphate + ATP <=> Adenosyl cobinamide phosphate + ADP + Orthophosphate (R06529, EC 6.3.1.10). Catalysed by adenosylcobinamide-phosphate synthase: CARG_07010.
5) Adenosyl cobinamide phosphate <=> Adenosine-GDP-cobinamide. Adenosyl cobinamide phosphate + GTP <=> Adenosine-GDP-cobinamide + Diphosphate (R05222, EC 2.7.7.62). Catalysed by adenosylcobinamide kinase / adenosylcobinamide-phosphate guanylyltransferase: CARG_06845.
6) New starting compound: Dimethylbenzimidazole <=> N1-(5-Phospho-alpha-D-ribosyl)-5,6-dimethylbenzimidazole. Nicotinate D-ribonucleotide + Dimethylbenzimidazole <=> Nicotinate + N1-(5-Phospho-alpha-D-ribosyl)-5,6-dimethylbenzimidazole + H+ (R04148, EC 2.4.2.21). Catalysed by nicotinate-nucleotide--dimethylbenzimidazole phosphoribosyltransferase: CARG_06850.
7) N1-(5-Phospho-alpha-D-ribosyl)-5,6-dimethylbenzimidazole <=> alpha-Ribazole. N1-(5-Phospho-alpha-D-ribosyl)-5,6-dimethylbenzimidazole + H2O <=> alpha-Ribazole + Orthophosphate (R04594, EC 3.1.3.73). Catalysed by ribonuclease H / adenosylcobalamin/alpha-ribazole phosphatase: CARG_06955.
8) Adenosine-GDP-cobinamide + alpha-Ribazole <=> Cobamide coenzyme. Cobamide coenzyme + GMP <=> Adenosine-GDP-cobinamide + alpha-Ribazole (R05223, EC 2.7.8.26). Catalysed by adenosylcobinamide-GDP ribazoletransferase: CARG_06855.

## Gluconeogenesis, oxaloacetate => fructose-6P (module M00003, complete in this genome)
1) Oxaloacetate <=> Phosphoenolpyruvate. GTP + Oxaloacetate <=> GDP + Phosphoenolpyruvate + CO2 (R00431, EC 4.1.1.32). Catalysed by phosphoenolpyruvate carboxykinase (GTP): CARG_09150. Alternatively: ITP + Oxaloacetate <=> IDP + Phosphoenolpyruvate + CO2 (R00726, EC 4.1.1.32). Catalysed by phosphoenolpyruvate carboxykinase (GTP): CARG_09150.
2) Phosphoenolpyruvate <=> 2-Phospho-D-glycerate. Reaction R00658 (eno), as in step 9 of module M00001.
3) 2-Phospho-D-glycerate <=> 3-Phospho-D-glycerate. Reaction R01518 (gpmA), as in step 8 of module M00001.
4) 3-Phospho-D-glycerate <=> 3-Phospho-D-glyceroyl phosphate. Reaction R01512 (pgk), as in step 7 of module M00001.
5) 3-Phospho-D-glyceroyl phosphate <=> D-Glyceraldehyde 3-phosphate. Reaction R01061 (CARG_03050, gapA), as in step 6 of module M00001.
6) D-Glyceraldehyde 3-phosphate <=> Glycerone phosphate. Reaction R01015 (CARG_05120), as in step 5 of module M00001.
7) Glycerone phosphate + D-Glyceraldehyde 3-phosphate <=> D-Fructose 1,6-bisphosphate. Reaction R01068 (CARG_08925), as in step 4 of module M00001.
8) D-Fructose 1,6-bisphosphate <=> D-Fructose 6-phosphate. D-Fructose 1,6-bisphosphate + H2O <=> D-Fructose 6-phosphate + Orthophosphate (R00762, EC 3.1.3.11). Catalysed by fructose-1,6-bisphosphatase II: glpX (CARG_03495).

## Methionine biosynthesis, aspartate => homoserine => methionine (module M00017, complete in this genome)
1) L-Aspartate <=> 4-Phospho-L-aspartate. Reaction R00480 (CARG_00515), as in step 1 of module M00016.
2) 4-Phospho-L-aspartate <=> L-Aspartate 4-semialdehyde. Reaction R02291 (CARG_00520), as in step 2 of module M00016.
3) L-Aspartate 4-semialdehyde <=> L-Homoserine. L-Homoserine + NAD+ <=> L-Aspartate 4-semialdehyde + NADH + H+ (R01773, EC 1.1.1.3). Catalysed by homoserine dehydrogenase: CARG_06475. Alternatively: L-Homoserine + NADP+ <=> L-Aspartate 4-semialdehyde + NADPH + H+ (R01775, EC 1.1.1.3). Catalysed by homoserine dehydrogenase: CARG_06475.
4) L-Homoserine <=> O-Succinyl-L-homoserine. Succinyl-CoA + L-Homoserine <=> CoA + O-Succinyl-L-homoserine (R01777, EC 2.3.1.46). Catalysed by homoserine O-acetyltransferase/O-succinyltransferase: CARG_07895.
5) O-Succinyl-L-homoserine <=> L-Cystathionine. O-Succinyl-L-homoserine + L-Cysteine <=> L-Cystathionine + Succinate (R03260, EC 2.5.1.48). Catalysed by cystathionine gamma-synthase: CARG_07655.
6) From the product of step 3: L-Homoserine <=> O-Phospho-L-homoserine. ATP + L-Homoserine <=> ADP + O-Phospho-L-homoserine (R01771, EC 2.7.1.39). Catalysed by homoserine kinase: CARG_06465.
7) O-Phospho-L-homoserine <=> L-Cystathionine. Reaction R13363. No gene is listed for this step.
